Cholesterol metabolism in Lactobacillus paracasei LPC 37
Subsystem of AGORA2 Lactobacillus paracasei LPC 37, a genome-scale metabolic model of Lactobacillus paracasei LPC 37, version 2.01. It holds 4 reactions and 5 genes.
Reactions are grouped by the subsystem they have in other AGORA2 strains.

1. Dimethylallyltranstransferase (DMATT), EC 2.5.1.1
   Dimethylallyl diphosphate + Isopentenyl diphosphate => Geranyl diphosphate + Diphosphate  (cytoplasm)
   Genes: unknown gene and LCALPC37_RS10550 and unknown genes

2. Geranyltranstransferase (GRTT), EC 2.5.1.10
   Geranyl diphosphate + Isopentenyl diphosphate => Farnesyl diphosphate + Diphosphate  (cytoplasm)
   Genes: (LCALPC37_RS10550 and unknown genes or LCALPC37_RS10550

3. Farnesyltranstransferase (FRTT), EC 2.5.1.29
   Farnesyl diphosphate + Isopentenyl diphosphate => 2-trans,6-trans,10-trans-geranylgeranyl diphosphate(3-) + Diphosphate  (cytoplasm)
   Genes: LCALPC37_RS06550 or LCALPC37_RS03535 or LCALPC37_RS06555

4. Farnesyltranstransferase (Trans, Trans, Cis-Geranylgeranyl Diphosphate-Generating) (FT), EC 2.5.1.-
   Farnesyl diphosphate + Isopentenyl diphosphate => Diphosphate + trans,trans,cis-Geranylgeranyl diphosphate  (cytoplasm)
   Genes: LCALPC37_RS08250

Genes: LCALPC37_RS10550, LCALPC37_RS06550, LCALPC37_RS03535, LCALPC37_RS06555, LCALPC37_RS08250